Two-component system - Rhizorhabdus wittichii DC-6
KEGG pathway sphd02020
Organism: Rhizorhabdus wittichii DC-6 (Prokaryotes > Bacteria > Alphaproteobacteria > Rhizorhabdus)
Genes are placed on KEGG's reference pathway by orthology. The organism may not use every step.
Class: Environmental Information Processing > Signal transduction

Interactions and regulation (reference wiring, genes placed by orthology)
* Key: -> activation, -| inhibition, => induced expression, =| repressed expression, --- binding, -+- dissociation, ..> indirect effect, -/- lost interaction, ... state change.
* Orthophosphate is linked to HY78_06390 [phoR] (relation type not given)
* HY78_06390 [phoR] -> HY78_06380 [phoB] (phosphorylation)
* Potassium cation is linked to HY78_14355 [envZ] (relation type not given)
* Potassium cation -> HY78_19235 [kdpD]
* HY78_19235 [kdpD] -> HY78_19240 [kdpE] (phosphorylation)
* HY78_19240 [kdpE] => HY78_19220 [kdpA]; HY78_19225 [kdpB]; HY78_19230 [kdpC]
* HY78_11665 [glnD] -> HY78_00265 [glnB]
* HY78_00265 [glnB] -> HY78_26925 [glnL]
* HY78_26925 [glnL] -> HY78_26920 [glnG] (phosphorylation)
* HY78_26920 [glnG] => HY78_00270 [glnA]/HY78_17250 [glnA]
* Nitrogen is linked to HY78_26925 [glnL] and HY78_26910 [ntrY] (relation type not given)
* HY78_26910 [ntrY] -> HY78_26905 [ntrX] (phosphorylation)
* HY78_26090 [chvG] -> HY78_26085 [chvI] (phosphorylation)
* the complex of HY78_27605 [cheA] + HY78_04325 [mcp]/HY78_05135 [mcp] + HY78_27600 [cheW] -> HY78_09615 [cheY]/HY78_27595 [cheY]; HY78_09620 [cheB]/HY78_27590 [cheB] (phosphorylation)
* HY78_09620 [cheB]/HY78_27590 [cheB] -| HY78_04325 [mcp]/HY78_05135 [mcp] (demethylation)
* HY78_27585 [cheR] -> HY78_04325 [mcp]/HY78_05135 [mcp] (methylation)
* HY78_11595 [divK] -| HY78_24130 [cckA] (indirect effect)
* HY78_24130 [cckA] -> HY78_27615 [chpT] (phosphorylation)
* HY78_27615 [chpT] -| HY78_27250 [cpdR] (phosphorylation)
* HY78_27615 [chpT] -> HY78_00155 [ctrA] (phosphorylation)
* Oxygen is linked to HY78_08210 [fixL] group (HY78_08210 [fixL], HY78_28175 [fixL], HY78_24660 [fixL], HY78_26820 [fixL], HY78_10605 [fixL]) (relation type not given)
* HY78_08210 [fixL] group -> fixJ/HY78_09610 [fixJ] (phosphorylation)
* HY78_20190 [flgM] -| HY78_20160 [fliA]

Genes
* HY78_06390: ATPase [K07636; EC 2.7.13.3]
* HY78_06380: DNA-binding response regulator [K07657]
* HY78_23990: alkaline phosphatase [K01113; EC 3.1.3.1]
* HY78_21045: phosphate ABC transporter substrate-binding protein PstS [K02040]
* HY78_13490: PA-phosphatase [K09474; EC 3.1.3.2]
* HY78_14355: two-component sensor histidine kinase [K07638; EC 2.7.13.3]
* HY78_13745: protease [K04771; EC 3.4.21.107]
* HY78_28005: hypothetical protein [K07810]
* HY78_28000: copper-binding protein [K07810]
* HY78_28015: efflux transporter periplasmic adaptor subunit [K07798]
* HY78_28010: CusA/CzcA family heavy metal efflux RND transporter [K07787]
* HY78_20145: flagellin [K02406]
* HY78_20150: flagellin [K02406]
* HY78_20160: FliA/WhiG family RNA polymerase sigma factor [K02405]
* HY78_20205: flagellar motor protein [K02556]
* HY78_20265: flagellar motor stator protein MotA [K02556]
* HY78_19235: histidine kinase [K07646; EC 2.7.13.3]
* HY78_19240: DNA-binding response regulator [K07667]
* HY78_19220: potassium-transporting ATPase subunit A [K01546]
* HY78_19225: potassium-transporting ATPase subunit B [K01547; EC 7.2.2.6]
* HY78_19230: potassium-transporting ATPase subunit C [K01548]
* HY78_02265: heme A synthase [K02259; EC 1.17.99.9]
* HY78_00005: chromosomal replication initiation protein DnaA [K02313]
* HY78_00715: GNAT family N-acetyltransferase [K14205; EC 2.3.2.3]
* HY78_26090: sensor histidine kinase [K14980; EC 2.7.13.3]
* HY78_26085: DNA-binding response regulator [K14981]
* HY78_09365: CoA ester lyase [K01644; EC 4.1.3.34]
* HY78_10610: CoA ester lyase [K01644; EC 4.1.3.34]
* HY78_30005: CoA ester lyase [K01644; EC 4.1.3.34]
* HY78_17850: CoA ester lyase [K01644; EC 4.1.3.34]
* HY78_17875: hypothetical protein [K01644; EC 4.1.3.34]
* HY78_02835: DNA-binding response regulator [K08083]
* HY78_01605: serine hydrolase [K01467; EC 3.5.2.6]
* HY78_06750: Flp family type IVb pilin [K02651]
* HY78_23585: Flp family type IVb pilin [K02651]
* HY78_23590: Flp family type IVb pilin [K02651]
* HY78_20510: Flp family type IVb pilin [K02651]
* HY78_00080: Flp pilus assembly protein CpaB [K02279]
* HY78_06705: Flp pilus assembly protein CpaB [K02279]
* HY78_00085: secretion system protein [K02280]
* HY78_06710: pilus assembly protein CpaC [K02280]
* HY78_00095: pilus assembly protein CpaE [K02282]
* HY78_06715: histidine kinase [K02282]
* HY78_06720: pilus assembly protein CpaF [K02283; EC 7.4.2.8]
* HY78_23525: flagellar protein FlaI [K02283; EC 7.4.2.8]
* HY78_00100: pilus assembly protein TadB [K12510]
* HY78_06725: type II secretion system protein [K12510]
* HY78_00105: pilus assembly protein TadC [K12511]
* HY78_06730: type II secretion system protein [K12511]
* HY78_06745: hypothetical protein [K27080]
* HY78_11665: [protein-PII] uridylyltransferase [K00990; EC 2.7.7.59]
* HY78_00265: transcriptional regulator [K04751]
* HY78_26925: PAS domain-containing sensor histidine kinase [K07708; EC 2.7.13.3]
* HY78_26920: nitrogen regulation protein NR(I) [K07712]
* HY78_00270: type I glutamate--ammonia ligase [K01915; EC 6.3.1.2]
* HY78_17250: glutamine synthetase [K01915; EC 6.3.1.2]
* HY78_26910: PAS domain-containing sensor histidine kinase [K13598; EC 2.7.13.3]
* HY78_26905: sigma-54-dependent Fis family transcriptional regulator [K13599]
* HY78_06090: acetyl-CoA acetyltransferase [K00626; EC 2.3.1.9]
* HY78_06120: acetyl-CoA acetyltransferase [K00626; EC 2.3.1.9]
* HY78_06260: acetyl-CoA acetyltransferase [K00626; EC 2.3.1.9]
* HY78_11025: acetyl-CoA acetyltransferase [K00626; EC 2.3.1.9]
* HY78_17625: acetyl-CoA acetyltransferase [K00626; EC 2.3.1.9]
* HY78_23500: acetyl-CoA acetyltransferase [K00626; EC 2.3.1.9]
* HY78_28920: acetyl-CoA acetyltransferase [K00626; EC 2.3.1.9]
* HY78_16305: acetyl-CoA acetyltransferase [K00626; EC 2.3.1.9]
* HY78_24790: acetyl-CoA acetyltransferase [K00626; EC 2.3.1.9]
* HY78_16730: acetyl-CoA acetyltransferase [K00626; EC 2.3.1.9]
* HY78_21485: acetyl-CoA acetyltransferase [K00626; EC 2.3.1.9]
* HY78_17760: acetyl-CoA acetyltransferase [K00626; EC 2.3.1.9]
* HY78_26385: acetyl-CoA acetyltransferase [K00626; EC 2.3.1.9]
* HY78_18260: acetyl-CoA acetyltransferase [K00626; EC 2.3.1.9]
* HY78_18395: acetyl-CoA acetyltransferase [K00626; EC 2.3.1.9]
* HY78_11070: C4-dicarboxylate transporter [K11103]
* HY78_10955: RNA polymerase sigma-54 factor [K03092]
* HY78_27585: chemotaxis protein CheR [K00575; EC 2.1.1.80]
* HY78_04325: hypothetical protein [K03406]
* HY78_05135: hypothetical protein [K03406]
* HY78_27600: chemotaxis protein CheW [K03408]
* HY78_27605: chemotaxis protein CheA [K03407; EC 2.7.13.3]
* HY78_09615: two-component system response regulator [K03413]
* HY78_27595: response regulator [K03413]
* HY78_09620: chemotaxis response regulator protein-glutamate methylesterase [K03412; EC 3.1.1.61, 3.5.1.44]
* HY78_27590: chemotaxis response regulator protein-glutamate methylesterase [K03412; EC 3.1.1.61, 3.5.1.44]
* HY78_11595: two-component system response regulator [K11443]
* HY78_24130: hybrid sensor histidine kinase/response regulator [K13587; EC 2.7.13.3]
* HY78_27615: histidine phosphotransferase [K13588]
* HY78_00155: DNA-binding response regulator [K13584]
* HY78_27250: response regulator [K13589]
* HY78_08210: PAS domain-containing sensor histidine kinase [K14986; EC 2.7.13.3]
* HY78_28175: PAS domain-containing sensor histidine kinase [K14986; EC 2.7.13.3]
* HY78_24660: PAS domain-containing sensor histidine kinase [K14986; EC 2.7.13.3]
* HY78_26820: PAS domain-containing sensor histidine kinase [K14986; EC 2.7.13.3]
* HY78_10605: PAS domain-containing sensor histidine kinase [K14986; EC 2.7.13.3]
* fixJ (HY78_10600): DNA-binding response regulator [K14987]
* fixJ (HY78_28170): DNA-binding response regulator [K14987]
* fixJ (HY78_24665): DNA-binding response regulator [K14987]
* fixJ (HY78_08215): DNA-binding response regulator [K14987]
* HY78_09610: response regulator receiver protein [K14987]
* fixJ (HY78_28235): DNA-binding response regulator [K14987]
* fixJ (HY78_26815): DNA-binding response regulator [K14987]
* HY78_20140: sigma-54-dependent Fis family transcriptional regulator [K10943]
* HY78_11985: Crp/Fnr family transcriptional regulator [K10914]
* HY78_10405: Crp/Fnr family transcriptional regulator [K10914]
* HY78_22710: cyclic nucleotide-binding protein [K10914]
* HY78_11520: glutaminase [K01425; EC 3.5.1.2]
* HY78_19595: ubiquinol-cytochrome c reductase iron-sulfur subunit [K00411; EC 7.1.1.8]
* HY78_19600: cytochrome b [K00412]
* HY78_19605: cytochrome c1 [K00413]
* HY78_01700: cytochrome c family protein [K08738]
* HY78_07710: hypothetical protein [K08738]
* HY78_09280: cytochrome c family protein [K08738]
* HY78_13460: cytochrome C [K08738]
* HY78_28340: cytochrome c oxidase, cbb3-type subunit I [K00404; EC 7.1.1.9]
* HY78_16580: cytochrome c oxidase, cbb3-type subunit I [K00404; EC 7.1.1.9]
* HY78_28345: cytochrome c oxidase, cbb3-type subunit II [K00405]
* HY78_16585: cytochrome c oxidase, cbb3-type subunit II [K00405]
* HY78_28350: CcoQ/FixQ family Cbb3-type cytochrome c oxidase assembly chaperone [K00407]
* HY78_16590: CcoQ/FixQ family Cbb3-type cytochrome c oxidase assembly chaperone [K00407]
* HY78_28355: cytochrome c oxidase, cbb3-type subunit III [K00406]
* HY78_16595: cytochrome c oxidase, cbb3-type subunit III [K00406]
* HY78_16625: cytochrome C [K00406]
* HY78_26015: cytochrome ubiquinol oxidase subunit I [K00425; EC 7.1.1.7]
* HY78_24855: cytochrome d terminal oxidase subunit 1 [K00425; EC 7.1.1.7]
* HY78_05575: cytochrome d ubiquinol oxidase subunit II [K00426; EC 7.1.1.7]
* HY78_26010: cytochrome d ubiquinol oxidase subunit II [K00426; EC 7.1.1.7]
* HY78_24850: cytochrome d ubiquinol oxidase subunit II [K00426; EC 7.1.1.7]
* HY78_05580: cytochrome bd-I oxidase subunit CydX [K00424; EC 7.1.1.7]
* HY78_24845: cytochrome bd-I oxidase subunit CydX [K00424; EC 7.1.1.7]
* HY78_04135: hypothetical protein [K12340]
* HY78_05655: channel protein TolC [K12340]
* HY78_24735: channel protein TolC [K12340]
* HY78_21090: hypothetical protein [K12340]
* HY78_00600: polysaccharide export protein [K01991]
* HY78_06835: polysaccharide export protein [K01991]
* HY78_02655: polysaccharide biosynthesis protein [K01991]
* HY78_04020: polysaccharide export protein [K01991]
* HY78_13470: sugar transporter [K01991]
* HY78_22435: phosphotyrosine protein phosphatase [K25307; EC 3.1.3.48]
* HY78_01805: UDP-N-acetylglucosamine 2-epimerase (non-hydrolyzing) [K01791; EC 5.1.3.14]
* HY78_01350: hypothetical protein [K07165]
* HY78_19045: iron dicitrate transport regulator FecR [K07165]
* HY78_16535: iron dicitrate transport regulator FecR [K07165]
* HY78_22065: iron dicitrate transport regulator FecR [K07165]
* HY78_12070: histidine kinase [K20974; EC 2.7.13.3]
* HY78_23200: hybrid sensor histidine kinase/response regulator [K20975; EC 2.7.13.3]
* HY78_20190: flagellar biosynthesis anti-sigma factor FlgM [K02398]
